Cysteine and methionine metabolism in an organism or community that the file does not name
Subsystem of cobraModels (diCenzo-GC/S_meliloti_pSymA_swapping), a genome-scale metabolic model of an organism or community that the file does not name. It holds 15 reactions and 16 genes.
The model file names no subsystems; reactions are grouped by the subsystem or pathway that their identifiers have in BiGG, VMH, KEGG or MetaCyc, so a group may be only a fragment of its pathway.

1. S-Adenosyl-L-homocysteine hydrolase, EC 3.3.1.1
   H2O + S-Adenosyl-homocysteine ⇌ Adenosine + Homocysteine  (cytosol)
   Genes: smc02755 or (smc02755)

2. 5-Methyltetrahydrofolate:L-homocysteine S-methyltransferase, EC 2.1.1.13
   Homocysteine + 5-Methyltetrahydrofolate ⇌ Tetrahydrofolate + L-Methionine  (cytosol)
   Genes: smc03112 or (smc03112)

3. ATP:L-methione S-adenosyltransferase, EC 2.5.1.6
   H2O + ATP + L-Methionine → PPi + Phosphate + S-Adenosyl-L-methionine  (cytosol)
   Genes: smc01109 or (smc01109)

4. L-methionine:oxidized-thioredoxin S-oxidoreductase, EC 1.8.4.13, 1.8.4.14
   H2O + L-Methionine + trdox ⇌ trdrd + L-Methionine S-oxide  (cytosol)
   Genes: (smc02885 or Annotated_BL225C.CDS.10661) or ((smc02885))

5. O-Acetyl-L-homoserine acetate-lyase (adding methanethiol)
   O-Acetyl-L-homoserine + H2S2O3 + trdrd → Homocysteine + Acetate + Sulfite + trdox  (cytosol)
   Genes: (smc02217 or smc01809) or ((smc02217 or smc01809))

6. O-Acetyl-L-homoserine succinate-lyase (adding cysteine), EC 2.5.1.48
   L-Cysteine + O-Acetyl-L-homoserine ⇌ Acetate + Cystathionine  (cytosol)
   Genes: (smc02595 or smc01976 or smc01666) or ((smc02595 or smc01976 or smc01666))

7. S-Adenosyl-L-homocysteine homocysteinylribohydrolase, EC 3.2.2.9
   H2O + S-Adenosyl-homocysteine ⇌ Adenine + S-Ribosylhomocysteine  (cytosol)
   Genes: (smc00395 and smc00395) or ((smc00395 and smc00395))

8. Methylthioadenosine methylthioribohydrolase, EC 3.2.2.16, 3.2.2.9
   H2O + 5-Methylthioadenosine ⇌ Adenine + 5-Methylthio-D-ribose  (cytosol)
   Genes: (smc00395 and smc00395) or ((smc00395 and smc00395))

9. serine O-acetyltransferase, EC 2.3.1.30
   L-Serine + Acetyl-CoA → CoA + O-Acetyl-L-serine  (cytosol)
   Genes: smc02113 or (smc02113)

10. O3-Acetyl-L-serine acetate-lyase (adding hydrogen sulfide), EC 2.5.1.47, 2.5.1.65
   O-Acetyl-L-serine + H2S → H+ + Acetate + L-Cysteine  (cytosol)
   Genes: smc00421 or (smc00421)

11. L-Cysteine L-homocysteine-lyase (deaminating), EC 4.1.99.1, 4.4.1.1, 4.4.1.28
   H2O + L-Cysteine → Pyruvate + NH3 + H2S  (cytosol)
   Genes: smc02117 or (smc02117 or (Annotated_BL225C.CDS.11306))

12. O-Acetyl-L-homoserine acetate-lyase (adding methanethiol), EC 2.5.1.49, 4.2.99.10
   H2S + O-Acetyl-L-homoserine → H+ + Homocysteine + Acetate  (cytosol)
   Genes: (smc02217 or smc01809) or ((smc02217 or smc01809))

13. O-Succinyl-L-homoserine succinate-lyase (adding cysteine), EC 2.5.1.-, 2.5.1.48
   H2S + O-Succinyl-L-homoserine → H+ + Homocysteine + Succinate  (cytosol)
   Genes: (smc02217 or smc01809) or ((smc02217 or smc01809))

14. Succinyl-CoA:L-homoserine O-succinyltransferase, EC 2.3.1.46
   Succinyl-CoA + L-Homoserine → CoA + O-Succinyl-L-homoserine  (cytosol)
   Genes: smc03797 or (smc03797)

15. O-Succinyl-L-homoserine succinate-lyase (adding cysteine), EC 2.5.1.48, 4.3.1.-
   H2O + O-Succinyl-L-homoserine → H+ + NH3 + Succinate + 2-Oxobutyrate  (cytosol)
   Genes: (smc02595 or smc01976 or smc01666) or ((smc02595 or smc01976 or smc01666))

Genes: smc01109, smc02755, smc00395, smc02113, smc02117, Annotated_BL225C.CDS.11306, smc00421, smc03112, smc02595, smc01976, smc01666, smc02217, smc01809, smc03797, smc02885, Annotated_BL225C.CDS.10661